SRR9205675.asm1 (Gibbons-Lab/2021_microbiome_course_data): Fatty acid synthesis
Organism: an organism or community that the file does not name
4 reactions and 8 genes.
The model file names no subsystems; reactions are grouped by the subsystem or pathway that their identifiers have in BiGG, VMH, KEGG or MetaCyc, so a group may be only a fragment of its pathway.

1. Fatty acid biosynthesis (n-C14:1)
   Dodecanoyl-ACP (n-C12:0ACP) + 2 H+ + Malonyl-[acyl-carrier protein] + NADPH -> Acyl carrier protein + CO2 + H2O + NADP+ + Cis-tetradec-7-enoyl-[acyl-carrier protein] (n-C14:1)  (cytosol)
   Genes: (k141_119_169 and k141_120_13 and k141_134_95 and k141_145_220 and k141_86_25) or (k141_119_169 and k141_120_13 and k141_134_95 and k141_86_25 and k141_89_160)

2. B-ketoacyl synthetase (octadecanoate), EC 2.3.1.41
   Acetyl-CoA + 23 H+ + 8 Malonyl CoA + 16 NADPH -> 8 CO2 + 9 CoA + 7 H2O + 16 NADP+ + Octadecanoate (n-C18:0)  (cytosol)
   Genes: (k141_120_13 and k141_145_220 and k141_186_170 and k141_86_25) or (k141_105_32 and k141_120_13 and k141_134_95 and k141_145_220 and k141_86_25)

3. B-ketoacyl synthetase (n-C18:1)
   Acetyl-CoA + 22 H+ + 8 Malonyl CoA + 15 NADPH -> 8 CO2 + 9 CoA + 7 H2O + 15 NADP+ + Octadecenoate (n-C18:1)  (cytosol)
   Genes: (k141_120_13 and k141_145_220 and k141_186_170 and k141_86_25) or (k141_105_32 and k141_120_13 and k141_134_95 and k141_145_220 and k141_86_25)

4. B-ketoacyl synthetase (n-C16:1)
   Acetyl-CoA + 19 H+ + 7 Malonyl CoA + 13 NADPH -> 7 CO2 + 8 CoA + 6 H2O + Hexadecenoate (n-C16:1) + 13 NADP+  (cytosol)
   Genes: (k141_120_13 and k141_145_220 and k141_186_170 and k141_86_25) or (k141_105_32 and k141_120_13 and k141_134_95 and k141_145_220 and k141_86_25)